One subsystem of . (ModelSEED/MicrobiomeNotebooks), a genome-scale metabolic model of Alistipes senegalensis JC50: 14 reactions and 12 genes.
The model file names no subsystems; reactions are grouped by the subsystem or pathway that their identifiers have in BiGG, VMH, KEGG or MetaCyc, so a group may be only a fragment of its pathway.

1. Nicotinamide ribonucleotide phosphohydrolase, EC 3.1.3.5
   H2O + Nicotinamide ribonucleotide → Phosphate + N-Ribosylnicotinamide  (cytosol)
   Genes: DBJPFP_08690 or DBJPFP_05855

2. N-Ribosylnicotinamide:orthophosphate ribosyltransferase, EC 2.4.2.1
   Phosphate + N-Ribosylnicotinamide ⇌ H+ + Nicotinamide + Ribose 1-phosphate  (cytosol)
   Genes: DBJPFP_02060 or DBJPFP_14810

3. Nicotinate D-ribonucleoside:orthophosphate ribosyltransferase, EC 2.4.2.1
   Phosphate + Nicotinate D-ribonucleoside ⇌ H+ + Niacin + Ribose 1-phosphate  (cytosol)
   Genes: DBJPFP_02060 or DBJPFP_14810

4. Nicotinate D-ribonucleotide:diphosphate phosphoribosyltransferase, EC 2.4.2.11
   PRPP + Niacin → PPi + Nicotinate ribonucleotide  (cytosol)

5. Nicotinate D-ribonucleotide phosphohydrolase, EC 3.1.3.5
   H2O + Nicotinate ribonucleotide → Phosphate + Nicotinate D-ribonucleoside  (cytosol)
   Genes: DBJPFP_08690 or DBJPFP_05855

6. Nicotinamide-D-ribonucleotide amidohydrolase, EC 3.5.1.42
   H2O + Nicotinamide ribonucleotide ⇌ NH3 + Nicotinate ribonucleotide  (cytosol)
   Genes: DBJPFP_04145

7. ATP:nicotinamide-nucleotide adenylyltransferase, EC 2.7.7.1, 2.7.7.18
   ATP + Nicotinate ribonucleotide ⇌ PPi + Deamido-NAD  (cytosol)
   Genes: DBJPFP_15995

8. Deamido-NAD+:L-glutamine amido-ligase (AMP-forming), EC 6.3.5.1
   H2O + ATP + L-Glutamine + Deamido-NAD → NAD + PPi + AMP + L-Glutamate + 2 H+  (cytosol)
   Genes: DBJPFP_03195 or DBJPFP_11270

9. deamido-NAD+:ammonia ligase (AMP-forming), EC 6.3.1.5, 6.3.5.1
   ATP + NH3 + Deamido-NAD → NAD + PPi + AMP + 2 H+  (cytosol)
   Genes: DBJPFP_03195 or DBJPFP_11270

10. ATP:nicotinamide-nucleotide adenylyltransferase, EC 2.7.7.1, 2.7.7.18
   ATP + Nicotinamide ribonucleotide → NAD + PPi  (cytosol)
   Genes: DBJPFP_15995

11. ATP:NAD+ 2'-phosphotransferase, EC 2.7.1.23
   ATP + NAD ⇌ NADP + ADP + H+  (cytosol)
   Genes: DBJPFP_04460

12. L-aspartate:oxygen oxidoreductase, EC 1.4.3.16
   O2 + L-Aspartate → H2O2 + H+ + Iminoaspartate  (cytosol)
   Genes: DBJPFP_08965

13. glycerone phosphate:iminosuccinate alkyltransferase (cyclizing), EC 2.5.1.72
   Glycerone-phosphate + Iminoaspartate → 2 H2O + Phosphate + Quinolinate  (cytosol)
   Genes: DBJPFP_06855

14. Nicotinate-nucleotide:pyrophosphate phosphoribosyltransferase (carboxylating), EC 2.4.2.19
   H+ + PRPP + Quinolinate → CO2 + PPi + Nicotinate ribonucleotide  (cytosol)
   Genes: DBJPFP_02480

Genes: DBJPFP_06855, DBJPFP_08690, DBJPFP_05855, DBJPFP_03195, DBJPFP_11270, DBJPFP_04145, DBJPFP_02480, DBJPFP_15995, DBJPFP_02060, DBJPFP_14810, DBJPFP_04460, DBJPFP_08965

Subsystem: Nicotinate and nicotinamide metabolism